One subsystem of AGORA2 Escherichia coli KTE27, a genome-scale metabolic model of Escherichia coli KTE27, version 2.01: 8 reactions and 13 genes.

1. 2-Dehydro-3-deoxy-L-arabinonate hydro-lyase, EC 4.2.1.43
   2-Dehydro-3-deoxy-L-pentonate -> 2,5-Dioxopentanoate + H2O  (cytosol)
   Genes: WP_000048190.1 or WEM_RS10350

2. L-ascorbate 6-phosphate lactonase, EC 3.1.1.-
   L-ascorbate-6-phosphate + H2O -> 3-keto-L-gulonate-6-phosphate + H+  (cytosol)
   Genes: WEM_RS15825

3. galactarate dehydratase, EC 4.2.1.42
   D-Galactarate -> 5-Dehydro-4-deoxy-D-glucarate + H2O  (cytosol)
   Genes: WEM_RS04295 or (WEM_RS01090 or WP_000699418.1 or WEM_RS10410 or WP_001226621.1)

4. 5-dehydro-4-deoxyglucarate aldolase, EC 4.1.2.20
   5-Dehydro-4-deoxy-D-glucarate -> 2-Hydroxy-3-oxopropanoate + Pyruvate  (cytosol)
   Genes: WEM_RS04305

5. 2-dehydro-3-deoxyglucarate aldolase (EC 4.1.2.20)
   2-Hydroxy-3-oxopropanoate + Pyruvate <-> 2-Dehydro-3-deoxy-D-glucarate  (cytosol)
   Genes: WEM_RS04305

6. glucarate dehydratase, EC 4.2.1.40
   D-glucarate(2-) -> 5-Dehydro-4-deoxy-D-glucarate + H2O  (cytosol)
   Genes: WEM_RS06530 or WP_000211789.1 or WP_000098250.1

7. D-glucarate hydro-lyase, EC 4.2.1.40
   D-glucarate(2-) -> 2-Dehydro-3-deoxy-D-glucarate + H2O  (cytosol)
   Genes: WP_000098250.1 or WP_000211789.1 or WEM_RS06530

8. L-Gulono-1,4-lactone lactonohydrolase
   L-gulono-1,4-lactone + H2O <-> L-gulonate + H+  (cytosol)
   Genes: WP_000635525.1

Subsystem: Ascorbate and aldarate metabolism